EMBL GEMs Mucispirillum schaedleri ASF457: Folate Metabolism
Organism: Mucispirillum schaedleri ASF457
9 reactions and 5 genes.
The model file names no subsystems; reactions are grouped by the subsystem or pathway that their identifiers have in BiGG, VMH, KEGG or MetaCyc, so a group may be only a fragment of its pathway.

reaction | equation | compartment | EC | gene rule | PMID
Formate-tetrahydrofolate ligase | ATP + Formate + 5,6,7,8-Tetrahydrofolate => 10-Formyltetrahydrofolate + ADP + Phosphate | cytosol | 6.3.4.3 | WP_023275624.1 | -
Methenyltetrahydrofolate cyclohydrolase | H2O + 5,10-Methenyltetrahydrofolate <=> 10-Formyltetrahydrofolate + H+ | cytosol | 3.5.4.9 | WP_023275624.1 | -
Glycolaldehyde dehydrogenase | Glycolaldehyde + H2O + NAD+ => Glycolate + 2 H+ + NADH | cytosol | 1.2.1.21 | WP_040636514.1 | -
Methylenetetrahydrofolate dehydrogenase (NADP) | 5,10-Methylenetetrahydrofolate + NADP+ <=> 5,10-Methenyltetrahydrofolate + NADPH | cytosol | 1.5.1.5 | WP_023275624.1 | -
Tetrahydrofolate aminomethyltransferase | H2O + 5,10-Methenyltetrahydrofolate => 5-Formyltetrahydrofolate + H+ | cytosol | 2.1.2.10 | WP_023276705.1 | -
5 formethyltetrahydrofolate cyclo ligase | 5-Formyltetrahydrofolate + ATP => ADP + 5,10-Methenyltetrahydrofolate + Phosphate | cytosol | 6.3.3.2 | WP_023276220.1 | -
5,10-methylenetetrahydrofolate reductase (NADH) | 2 H+ + 5,10-Methylenetetrahydrofolate + NADH => 5-Methyltetrahydrofolate + NAD+ | cytosol | 1.5.1.20 | WP_023276120.1 | -
5,10-methylenetetrahydrofolate reductase (NADH) | H+ + 5,10-Methylenetetrahydrofolate + NADH => 5-Methyltetrahydrofolate + NAD+ | cytosol | 1.5.1.20 | WP_023276120.1 | -
5 10 methylenetetrahydrofolatereductase  NADPH | 2 H+ + 5,10-Methylenetetrahydrofolate + NADPH => 5-Methyltetrahydrofolate + NADP+ | cytosol | 1.5.1.20 | WP_023276120.1 | -